Novobiocin biosynthesis in Cellulosilyticum lentocellum (strain ATCC 49066 / DSM 5427 / NCIMB 11756 / RHM5)
Subsystem of Path2Models BMID000000142035, a genome-scale metabolic model of Cellulosilyticum lentocellum (strain ATCC 49066 / DSM 5427 / NCIMB 11756 / RHM5). It holds 2 reactions and 5 genes.
The model assigns no subsystems; reactions are grouped by the KEGG pathway of their KEGG reaction, so a group may be only a fragment of its pathway. Arrows are two-way because the pipeline did not curate directions.

1. L-tyrosine:2-oxoglutarate aminotransferase (MNXR32524_i), EC 2.6.1.1, 2.6.1.5, 2.6.1.57, 2.6.1.9
   2-oxoglutarate + L-tyrosine zwitterion <=> 3-(4-hydroxyphenyl)pyruvate + L-glutamate  (intracellular)
   Genes: Clole_3433 or Clole_2488 or MetaCyc_GIWK_1562_MONOMER

2. Prephenate:NAD+ oxidoreductase(decarboxylating) (MNXR4402_i), EC 1.3.1.12, 1.3.1.43, 1.3.1.52
   prephenate + NAD(+) <=> NADH(2-) + CO(2) + 3-(4-hydroxyphenyl)pyruvate  (intracellular)
   Genes: Clole_2602 or MetaCyc_GIWK_2714_MONOMER